Fatty acid oxidation in Thermus scotoductus DSM 8553
Subsystem of AGORA2 Thermus scotoductus DSM 8553, a genome-scale metabolic model of Thermus scotoductus DSM 8553, version 2.01. It holds 8 reactions and 6 genes.

reaction | equation | compartment | EC | gene rule | PMID
ACACT2r: acetyl-CoA C-acyltransferase (butanoyl-CoA) (r) | Acetyl-CoA + Butanoyl-CoA <-> 3-Oxohexanoyl-CoA + CoA | cytosol | 2.3.1.16 | (F604_RS0110600 or F604_RS0101950 or F604_RS0102100) or (F604_RS0110600 or F604_RS0101950 or F604_RS0102100) | -
ACACT3r: acetyl-CoA C-acyltransferase (hexanoyl-CoA) (r) | Acetyl-CoA + Hexanoyl-CoA (n-C6:0CoA) <-> 3-Oxooctanoyl-CoA + CoA | cytosol | 2.3.1.16 | F604_RS0101950 or F604_RS0102100 or F604_RS0110600 | -
ACACT4r: acetyl-CoA C-acyltransferase (octanoyl-CoA) (r) | Acetyl-CoA + Octanoyl-CoA (n-C8:0CoA) <-> 3-Oxodecanoyl-CoA + CoA | cytosol | 2.3.1.16 | F604_RS0110600 or F604_RS0102100 or F604_RS0101950 | -
ACACT5r: acetyl-CoA C-acyltransferase (decanoyl-CoA) (r) | Acetyl-CoA + Decanoyl-CoA (n-C10:0CoA) <-> 3-Oxododecanoyl-CoA + CoA | cytosol | 2.3.1.16 | F604_RS0110600 or F604_RS0102100 or F604_RS0101950 | -
ACACT6r: acetyl-CoA C-acyltransferase (dodecanoyl-CoA) (r) | Acetyl-CoA + Dodecanoyl-CoA (n-C12:0CoA) <-> 3-Oxotetradecanoyl-CoA + CoA | cytosol | 2.3.1.16 | F604_RS0102100 or F604_RS0101950 or F604_RS0110600 | -
ACACT7r: acetyl-CoA C-acyltransferase (tetradecanoyl-CoA) (r) | Acetyl-CoA + Tetradecanoyl-CoA (n-C14:0CoA) <-> 3-oxopalmitoyl-CoA(4-) + CoA | cytosol | 2.3.1.16 | F604_RS0110600 or F604_RS0101950 or F604_RS0102100 | -
ACOATA: Acetyl Coenzyme A Acp Transacylase | acyl carrier protein + Acetyl-CoA <-> Acetyl-ACP + CoA | cytosol | 2.3.1.38 | fabF and F604_RS0107755 | -
MCOATA: Malonyl Coenzyme A-Acp Transacylase | acyl carrier protein + Malonyl-CoA <-> CoA + Malonyl-[acyl-carrier protein] | cytosol | 2.3.1.85 | fabD | -

Genes: F604_RS0110600, F604_RS0101950, F604_RS0102100, fabF, F604_RS0107755, fabD